2014_05_15_model (marichards/methanococcus): Valine, leucine and isoleucine biosynthesis
Organism: an organism or community that the file does not name
9 reactions and 8 genes.
The model file names no subsystems; reactions are grouped by the subsystem or pathway that their identifiers have in BiGG, VMH, KEGG or MetaCyc, so a group may be only a fragment of its pathway.

- Acetyl-CoA + H2O + 3-Methyl-2-oxobutanoate → H + CoA + 2-Isopropylmalate in the cytosol. 3-Carboxy-3-hydroxy-4-methylpentanoate 3-methyl-2-oxobutanoate-lyase (EC 2.3.3.13, 4.1.3.12), encoded by mmp1063.
- 2-Isopropylmalate ⇌ H2O + 2-Isopropylmaleate in the cytosol. 2-Isopropylmalate hydro-lyase (EC 4.2.1.33), encoded by mmp136 or mmp1149.
- 3-Isopropylmalate ⇌ H2O + 2-Isopropylmaleate in the cytosol. 3-Isopropylmalate hydro-lyase (EC 4.2.1.33), encoded by mmp01149 and mmp0136.
- 2_3-Dihydroxy-3-methylvalerate → H2O + 3MOP in the cytosol. (R)-2,3-Dihydroxy-3-methylpentanoate hydro-lyase (EC 4.2.1.9), encoded by mmp0318.
- NAD + 3-Isopropylmalate ⇌ H + NADH + 2-isopropyl-3-oxosuccinate in the cytosol. 3-Isopropylmalate:NAD+ oxidoreductase (EC 1.1.1.85), encoded by mmp0539.
- H + 2-isopropyl-3-oxosuccinate → CO2 + 4MOP in the cytosol. 2-Oxo-4-methyl-3-carboxypentanoate decarboxylation, no gene assigned.
- NADP + 2_3-Dihydroxy-3-methylvalerate ⇌ H + NADPH + R-3-Hydroxy-3-methyl-2-oxopentanoate in the cytosol. (R)-2,3-Dihydroxy-3-methylpentanoate:NADP+ oxidoreductase (EC 1.1.1.86), encoded by mmp0654.
- 2-Aceto-2-hydroxybutanoate ⇌ R-3-Hydroxy-3-methyl-2-oxopentanoate in the cytosol. (S)-2-Aceto-2-hydroxybutanoate:NADP+ oxidoreductase (isomerizing) (EC 1.1.1.86, 5.4.99.3), encoded by mmp0654.
- NADP + 2_3-Dihydroxy-isovalerate ⇌ H + NADPH + 2-Oxo-3-hydroxyisovalerate in the cytosol. (R)-2,3-Dihydroxy-3-methylbutanoate:NADP+ oxidoreductase (EC 1.1.1.86), encoded by mmp0654.

Genes: mmp1063, mmp0318, mmp0539, mmp0654, mmp136, mmp1149, mmp01149, mmp0136